Pathway: Glycerophospholipid metabolism - Lysinibacillus sp. Ag94
KEGG pathway lyq00564
Organism: Lysinibacillus sp. Ag94 (Prokaryotes > Bacteria > Bacilli > Lysinibacillus)
Derived from the reference map by orthology, which does not show that the pathway is active here.
Only part of this genome's gene assignments is listed here.
Class: Metabolism > Lipid metabolism

Reactions
* CDP-diacylglycerol => Phosphatidylserine. CDP-diacylglycerol + L-Serine <=> CMP + Phosphatidylserine (R01800, EC 2.7.8.8). Catalysed by CDP-diacylglycerol---serine O-phosphatidyltransferase: pssA (MY533_15190).
* sn-Glycerol 3-phosphate <=> Glycerone phosphate. sn-Glycerol 3-phosphate + NAD+ <=> Glycerone phosphate + NADH + H+ (R00842, EC 1.1.1.94). Catalysed by glycerol-3-phosphate dehydrogenase (NAD(P)+): MY533_06495.
* sn-Glycerol 3-phosphate <=> Glycerone phosphate. sn-Glycerol 3-phosphate + NADP+ <=> Glycerone phosphate + NADPH + H+ (R00844, EC 1.1.1.94). Catalysed by glycerol-3-phosphate dehydrogenase (NAD(P)+): MY533_06495.
* Ethanolamine <=> Acetaldehyde. Ethanolamine <=> Acetaldehyde + Ammonia (R00749, EC 4.3.1.7). Catalysed by ethanolamine ammonia-lyase small subunit: eutC (MY533_07060).
* CDP-diacylglycerol => Phosphatidylglycerophosphate. CDP-diacylglycerol + sn-Glycerol 3-phosphate <=> CMP + Phosphatidylglycerophosphate (R01801, EC 2.7.8.5). Catalysed by CDP-diacylglycerol---glycerol-3-phosphate 3-phosphatidyltransferase: pgsA (MY533_04990).

Modules complete in this genome
* Phosphatidylethanolamine (PE) biosynthesis, PA => PS => PE (M00093)
